One subsystem of MGYG000313261.gff (ParkinsonLab/ChickenGIT_modeling), a genome-scale metabolic model of an organism or community that the file does not name: 4 reactions and 1 gene.

1. 1,2-Ethanediol:NAD+ oxidoreductase, EC 1.1.1.77
   NAD + 1,2-Ethanediol <-> H+ + NADH + Glycolaldehyde  (cytosol)
   Genes: MGYG000313261_28_13721_12576

2. Propane-1,2-diol:NAD+ oxidoreductase, EC 1.1.1.77
   NAD + 1,2-Propanediol <-> H+ + NADH + L-Lactaldehyde  (cytosol)
   Genes: MGYG000313261_28_13721_12576

3. (S)-Propane-1,2-diol:NAD+ oxidoreductase, EC 1.1.1.77
   NAD + (2S)-propane-1,2-diol <-> H+ + NADH + L-Lactaldehyde  (cytosol)
   Genes: MGYG000313261_28_13721_12576

4. (R)-Propane-1,2-diol:NAD+ oxidoreductase, EC 1.1.1.77
   NAD + (R)-1,2-Propanediol <-> H+ + NADH + D-Lactaldehyde  (cytosol)
   Genes: MGYG000313261_28_13721_12576

Subsystem: L-lactaldehyde degradation (anaerobic)